bin33_IDBA_re-assembly_contigs.fa_assembly.RAST.mdl (vicru93/Community-scale-metabolic-modelling-in-AD): D-Glutamine and D-glutamate metabolism
Organism: an organism or community that the file does not name
3 reactions and 6 genes.
The model file names no subsystems; reactions are grouped by the subsystem or pathway that their identifiers have in BiGG, VMH, KEGG or MetaCyc, so a group may be only a fragment of its pathway.

- ATP + L-Alanine + UDP-MurNAc => ADP + Phosphate + H+ + UDP-N-acetylmuramoyl-L-alanine in the cytosol. UDP-N-acetylmuramate:L-alanine ligase (ADP-forming) (EC 6.3.2.8), encoded by bin33_IDBA_re-assembly_contigs.fa_assembly.RAST.CDS.1510_mRNA and bin33_IDBA_re-assembly_contigs.fa_assembly.RAST.CDS.1510.
- ATP + D-Glutamate + UDP-N-acetylmuramoyl-L-alanine => ADP + Phosphate + H+ + UDP-N-acetylmuramoyl-L-alanyl-D-glutamate in the cytosol. UDP-N-acetylmuramoyl-L-alanine:D-glutamate ligase(ADP-forming) (EC 6.3.2.9), encoded by bin33_IDBA_re-assembly_contigs.fa_assembly.RAST.CDS.1506 and bin33_IDBA_re-assembly_contigs.fa_assembly.RAST.CDS.1506_mRNA.
- L-Glutamate <=> D-Glutamate in the cytosol. glutamate racemase (EC 5.1.1.3), encoded by bin33_IDBA_re-assembly_contigs.fa_assembly.RAST.CDS.934 and bin33_IDBA_re-assembly_contigs.fa_assembly.RAST.CDS.934_mRNA.

Genes: bin33_IDBA_re-assembly_contigs.fa_assembly.RAST.CDS.1510_mRNA, bin33_IDBA_re-assembly_contigs.fa_assembly.RAST.CDS.1510, bin33_IDBA_re-assembly_contigs.fa_assembly.RAST.CDS.1506, bin33_IDBA_re-assembly_contigs.fa_assembly.RAST.CDS.1506_mRNA, bin33_IDBA_re-assembly_contigs.fa_assembly.RAST.CDS.934, bin33_IDBA_re-assembly_contigs.fa_assembly.RAST.CDS.934_mRNA